One subsystem of EMBL GEMs Planomonospora sphaerica JCM 9374, a genome-scale metabolic model of Planomonospora sphaerica JCM 9374: 131 reactions and 125 genes.
The model file names no subsystems; reactions are grouped by the subsystem or pathway that their identifiers have in BiGG, VMH, KEGG or MetaCyc, so a group may be only a fragment of its pathway.

reaction | equation | compartment | EC | gene rule | PMID
4-amino-4-deoxychorismate synthase | Chorismate + L-Glutamine -> 4-amino-4-deoxychorismate + L-Glutamate | cytosol | 2.6.1.85 | WP_068895440.1 and WP_068900147.1 | -
4-aminobenzoate synthase | 4-amino-4-deoxychorismate -> 4-Aminobenzoate + H+ + Pyruvate | cytosol | 4.1.3.38 | WP_068895374.1 | -
Dihydropteroate synthase | 4-Aminobenzoate + 6-hydroxymethyl-dihydropterin pyrophosphate -> Dihydropteroate + Diphosphate | cytosol | 2.5.1.15 | WP_068893855.1 or WP_084008919.1 | -
Dihydrofolate synthase | ATP + Dihydropteroate + L-Glutamate -> ADP + 7,8-Dihydrofolate + H+ + Phosphate | cytosol | 6.3.2.17 | WP_068898919.1 | -
Dihydrofolate reductase | 7,8-Dihydrofolate + H+ + NADPH <-> NADP+ + 5,6,7,8-Tetrahydrofolate | cytosol | 1.5.1.3 | - | -
1-deoxy-D-xylulose 5-phosphate synthase | Glyceraldehyde 3-phosphate + H+ + Pyruvate -> CO2 + 1-deoxy-D-xylulose 5-phosphate | cytosol | 2.2.1.7 | WP_068896224.1 | -
1-deoxy-D-xylulose reductoisomerase | 1-deoxy-D-xylulose 5-phosphate + H+ + NADPH -> 2-C-methyl-D-erythritol 4-phosphate + NADP+ | cytosol | 1.1.1.267 | WP_068897042.1 | -
2-C-methyl-D-erythritol 4-phosphate cytidylyltransferase | 2-C-methyl-D-erythritol 4-phosphate + CTP + H+ -> 4-(cytidine 5'-diphospho)-2-C-methyl-D-erythritol + Diphosphate | cytosol | 2.7.7.60 | WP_068894534.1 | -
4-(cytidine 5'-diphospho)-2-C-methyl-D-erythritol kinase | 4-(cytidine 5'-diphospho)-2-C-methyl-D-erythritol + ATP -> 2-phospho-4-(cytidine 5'-diphospho)-2-C-methyl-D-erythritol + ADP + H+ | cytosol | 2.7.1.148 | WP_068901068.1 | -
2-C-methyl-D-erythritol 2,4-cyclodiphosphate synthase | 2-phospho-4-(cytidine 5'-diphospho)-2-C-methyl-D-erythritol -> 2-C-methyl-D-erythritol 2,4-cyclodiphosphate + CMP | cytosol | 4.6.1.12 | WP_068896464.1 | -
2C-methyl-D-erythritol 2,4 cyclodiphosphate dehydratase | 2-C-methyl-D-erythritol 2,4-cyclodiphosphate + NADH -> 1-hydroxy-2-methyl-2-(E)-butenyl 4-diphosphate + H2O + NAD+ | cytosol | - | WP_068897041.1 | -
1-hydroxy-2-methyl-2-(E)-butenyl 4-diphosphate reductase (dmpp) | H+ + 1-hydroxy-2-methyl-2-(E)-butenyl 4-diphosphate + NADH -> Dimethylallyl diphosphate + H2O + NAD+ | cytosol | 1.17.1.2 | WP_068894090.1 or WP_068901250.1 | -
Dimethylallyltranstransferase | Dimethylallyl diphosphate + Isopentenyl diphosphate -> Geranyl diphosphate + Diphosphate | cytosol | 2.5.1.1 | WP_068894052.1 | -
Geranyltranstransferase | Geranyl diphosphate + Isopentenyl diphosphate -> Farnesyl diphosphate + Diphosphate | cytosol | 2.5.1.10 | WP_068894052.1 or WP_068901197.1 or WP_084008105.1 | -
Octaprenyl pyrophosphate synthase | Farnesyl diphosphate + 5 Isopentenyl diphosphate -> All-trans-Octaprenyl diphosphate + 5 Diphosphate | cytosol | 2.5.1.90 | WP_068897700.1 or WP_068898222.1 | -
1,4-dihydroxy-2-naphthoate octaprenyltransferase | 1,4-Dihydroxy-2-naphthoate + All-trans-Octaprenyl diphosphate -> 2-Demethylmenaquinone 8 + CO2 + H+ + Diphosphate | cytosol | - | WP_068897114.1 | -
S-adenosylmethione:2-demethylmenaquinone methyltransferase | 2-Demethylmenaquinone 8 + S-Adenosyl-L-methionine -> S-Adenosyl-L-homocysteine + H+ + Menaquinone 8 | cytosol | - | WP_068895708.1 or WP_068901309.1 or WP_068901796.1 | -
Isopentenyl-diphosphate D-isomerase | Isopentenyl diphosphate <-> Dimethylallyl diphosphate | cytosol | 5.3.3.2 | WP_068900320.1 | -
1-hydroxy-2-methyl-2-(E)-butenyl 4-diphosphate reductase (ipdp) | H+ + 1-hydroxy-2-methyl-2-(E)-butenyl 4-diphosphate + NADH -> H2O + Isopentenyl diphosphate + NAD+ | cytosol | 1.17.1.2 | WP_068894090.1 or WP_068901250.1 | -
Pyridoxine 5'-phosphate synthase | 1-deoxy-D-xylulose 5-phosphate + NAD+ + O-Phospho-4-hydroxy-L-threonine -> CO2 + H+ + 2 H2O + NADH + Pyridoxine 5'-phosphate + Phosphate | cytosol | - | - | -
Pyridoxine 5'-phosphate oxidase | O2 + Pyridoxine 5'-phosphate -> Hydrogen peroxide + Pyridoxal 5'-phosphate | cytosol | 1.4.3.5 | WP_068896497.1 | -
D-alanine transaminase | D-Alanine + Pyridoxal 5'-phosphate -> Pyridoxamine 5'-phosphate + Pyruvate | cytosol | - | WP_068903123.1 | -
Hypothetical enyme | H2O + Pyridoxamine 5'-phosphate -> Phosphate + Pyridoxamine | cytosol | 3.1.3.74 | WP_068893984.1 | -
Pyridoxamine 5'-phosphate oxidase | H2O + O2 + Pyridoxamine 5'-phosphate -> Hydrogen peroxide + Ammonium + Pyridoxal 5'-phosphate | cytosol | 1.4.3.5 | WP_068896497.1 | -
Alanine transaminase | L-Alanine + Pyridoxal 5'-phosphate -> Pyridoxamine 5'-phosphate + Pyruvate | cytosol | - | WP_068903123.1 | -
Pyridoxal 5-phosphate phosphatase | H2O + Pyridoxal 5'-phosphate -> Phosphate + Pyridoxal | cytosol | 3.1.3.74 | WP_068893984.1 or WP_068900089.1 | -
Pyridoxal kinase | ATP + Pyridoxal -> ADP + H+ + Pyridoxal 5'-phosphate | cytosol | 2.7.1.35 | - | -
Pyridoxine 5-phosphate phosphatase | H2O + Pyridoxine 5'-phosphate -> Phosphate + Pyridoxine | cytosol | 3.1.3.74 | WP_068893984.1 or WP_068900089.1 | -
Thiazole phosphate synthesis | ATP + L-Cysteine + 1-deoxy-D-xylulose 5-phosphate + L-Tyrosine -> 4-Methyl-5-(2-phosphoethyl)-thiazole + L-Alanine + AMP + CO2 + H+ + H2O + Diphosphate + 4-Hydroxy-benzyl alcohol | cytosol | - | WP_068894462.1 or WP_084007934.1 | -
Thiamine-phosphate diphosphorylase | 2-Methyl-4-amino-5-hydroxymethylpyrimidine diphosphate + 4-Methyl-5-(2-phosphoethyl)-thiazole + H+ -> Diphosphate + Thiamin monophosphate | cytosol | 2.5.1.3 | WP_068894213.1 or WP_068897578.1 | -
Thiamine-phosphate kinase | ATP + Thiamin monophosphate -> ADP + Thiamine diphosphate | cytosol | 2.7.4.16 | WP_068897580.1 | -
2-oxoglutarate decarboxylase | 2-Oxoglutarate + H+ + Thiamine diphosphate -> CO2 + Succinate semialdehyde-thiamin diphosphate anion | cytosol | 4.1.1.71 | WP_068900697.1 | -
2-succinyl-6-hydroxy-2,4-cyclohexadiene 1-carboxylate synthase | Isochorismate + Succinate semialdehyde-thiamin diphosphate anion -> 2-Succinyl-6-hydroxy-2,4-cyclohexadiene-1-carboxylate + Pyruvate + Thiamine diphosphate | cytosol | - | WP_068900697.1 | -
O-succinylbenzoate-CoA synthase | 2-Succinyl-6-hydroxy-2,4-cyclohexadiene-1-carboxylate -> H2O + O-Succinylbenzoate | cytosol | 4.2.1.113 | WP_068895689.1 or WP_068900695.1 | -
O-succinylbenzoate-CoA ligase | ATP + CoA + O-Succinylbenzoate -> AMP + Diphosphate + O-Succinylbenzoyl-CoA | cytosol | 6.2.1.26 | WP_068895356.1 or WP_068900691.1 | -
Naphthoate synthase | O-Succinylbenzoyl-CoA -> CoA + 1,4-Dihydroxy-2-naphthoate | cytosol | 4.1.3.36 | WP_068902589.1 | -
Thiamin pyrophosphatase | H2O + Thiamine diphosphate -> H+ + Phosphate + Thiamin monophosphate | cytosol | 3.6.1.15 | WP_068903634.1 | -
Acidphosphatase | 2 H2O + Thiamine diphosphate -> H+ + 2 Phosphate + Thiamin | cytosol | 3.1.3.2 | WP_068894592.1 | -
Thiamine kinase | ATP + Thiamin -> ADP + H+ + Thiamin monophosphate | cytosol | 2.7.1.89 | WP_084008178.1 | -
Gamma-glutamylcysteine synthetase | ATP + L-Cysteine + L-Glutamate -> ADP + Gamma-L-Glutamyl-L-cysteine + H+ + Phosphate | cytosol | 6.3.2.2 | WP_068901673.1 | -
Glutathione synthetase | ATP + Gamma-L-Glutamyl-L-cysteine + Glycine -> ADP + Reduced glutathione + H+ + Phosphate | cytosol | 6.3.2.3 | - | -
Formaldehyde glutathione ligase (spontaneous) | Formaldehyde + Reduced glutathione <-> Hydroxymethylglutathione | cytosol | 4.4.1.22 | none (spontaneous) | -
Formaldehyde dehydrogenase | Hydroxymethylglutathione + NAD+ <-> S-Formylglutathione + H+ + NADH | cytosol | 1.1.1, 1.1.1.284 | WP_068897708.1 | -
S-Formylglutathione hydralase | S-Formylglutathione + H2O -> Formate + Reduced glutathione + H+ | cytosol | 3.1.2.12 | WP_068893929.1 | -
Glutathione oxidoreductase | Oxidized glutathione + H+ + NADPH <-> 2 Reduced glutathione + NADP+ | cytosol | 1.8.1.7 | - | -
Glutamyl-tRNA synthetase | ATP + L-Glutamate + TRNA (Glu) -> AMP + L-Glutamyl-tRNA(Glu) + Diphosphate | cytosol | 6.1.1.24 | WP_084008387.1 | -
Glutamyl-tRNA reductase | L-Glutamyl-tRNA(Glu) + H+ + NADPH -> L-Glutamate 1-semialdehyde + NADP+ + TRNA (Glu) | cytosol | 1.2.1.70 | WP_068898167.1 | -
Glutamate-1-semialdehyde aminotransferase | L-Glutamate 1-semialdehyde <-> 5-Amino-4-oxopentanoate | cytosol | 5.4.3.8 | WP_068898176.1 or WP_068899380.1 | -
Porphobilinogen synthase | 2 5-Amino-4-oxopentanoate -> H+ + 2 H2O + Porphobilinogen | cytosol | 4.2.1.24 | WP_068898173.1 | -
Hydroxymethylbilane synthase | H2O + 4 Porphobilinogen -> Hydroxymethylbilane + 4 Ammonium | cytosol | 4.3.1.8 | WP_068898169.1 | -
Uroporphyrinogen-III synthase | Hydroxymethylbilane -> H2O + Uroporphyrinogen III | cytosol | 4.2.1.75 | WP_068898171.1 | -
Uroporphyrinogen methyltransferase | 2 S-Adenosyl-L-methionine + Uroporphyrinogen III -> 2 S-Adenosyl-L-homocysteine + Dihydrosirohydrochlorin + H+ | cytosol | 2.1.1.107 | WP_068903610.1 | -
Sirohydrochlorin dehydrogenase (NAD) | Dihydrosirohydrochlorin + NAD+ -> H+ + NADH + Sirohydrochlorin | cytosol | 1.3.1.76 | WP_068903610.1 | -
Sirohydrochlorin ferrochelatase | Fe2+ + Sirohydrochlorin -> 3 H+ + Siroheme | cytosol | 4.99.1.4 | WP_068903610.1 | -
SHCHD3 | Dihydrosirohydrochlorin + NAD+ -> H+ + NADH + Sirohydrochlorin 2 | cytosol | - | WP_068903610.1 | -
Uroporphyrinogen decarboxylase (uroporphyrinogen III) | 4 H+ + Uroporphyrinogen III -> 4 CO2 + Coproporphyrinogen III | cytosol | 4.1.1.37 | WP_068895970.1 | -
Coproporphyrinogen oxidase (O2 required) | Coproporphyrinogen III + 2 H+ + O2 -> 2 CO2 + 2 H2O + Protoporphyrinogen IX | cytosol | 1.3.3.3 | WP_068896886.1 or WP_084007898.1 | -
Protoporphyrinogen oxidase (aerobic) | 1.5 O2 + Protoporphyrinogen IX -> 3 H2O + Protoporphyrin | cytosol | 1.3.3.4 | WP_068895967.1 | -
Ferrochelatase | Fe2+ + Protoporphyrin -> 2 H+ + Protoheme | cytosol | 4.99.1.1 | WP_068896057.1 | -
O-Phospho-4-hydroxy-L-threonine:2-oxoglutarate aminotransferase | L-Glutamate + 2-Oxo-3-hydroxy-4-phosphobutanoate <-> 2-Oxoglutarate + O-Phospho-4-hydroxy-L-threonine | cytosol | 2.6.1.52 | WP_068896495.1 | -
4-Hydroxy-L-threonine synthase | H2O + O-Phospho-4-hydroxy-L-threonine -> 4-Hydroxy-L-threonine + Phosphate | cytosol | 4.2.3.1 | WP_068894815.1 | -
4-amino-2-methyl-5-phosphomethylpyrimidine synthetase | 5-amino-1-(5-phospho-D-ribosyl)imidazole + H2O + NAD+ -> 4-Amino-2-methyl-5-phosphomethylpyrimidine + 2 Formate + 3 H+ + NADH | cytosol | - | WP_068900665.1 | -
Phosphomethylpyrimidine kinase | 4-Amino-2-methyl-5-phosphomethylpyrimidine + ATP -> 2-Methyl-4-amino-5-hydroxymethylpyrimidine diphosphate + ADP | cytosol | 2.7.4.7 | WP_068897578.1 | -
2-Methyl-4-amino-5-hydroxymethylpyrimidine diphosphatase | 2-Methyl-4-amino-5-hydroxymethylpyrimidine diphosphate + H2O -> 4-Amino-2-methyl-5-phosphomethylpyrimidine + H+ + Phosphate | cytosol | - | WP_068903634.1 | -
5-amino-6-(5-phosphoribosylamino)uracil reductase | 5-Amino-6-(5'-phosphoribosylamino)uracil + H+ + NADPH -> 5-Amino-6-(5'-phosphoribitylamino)uracil + NADP+ | cytosol | 1.1.1.193 | WP_068895952.1 or WP_084008650.1 | -
Pyrimidine phosphatase | 5-Amino-6-(5'-phosphoribitylamino)uracil + H2O -> 4-(1-D-Ribitylamino)-5-aminouracil + Phosphate | cytosol | 3.1.3.- | - | -
Riboflavin synthase | 4-(1-D-Ribitylamino)-5-aminouracil + 3,4-dihydroxy-2-butanone 4-phosphate -> 6,7-Dimethyl-8-(1-D-ribityl)lumazine + 2 H2O + Phosphate | cytosol | 2.5.1.78 | WP_068894179.1 and WP_068894181.1 | -
Riboflavin synthase | 2 6,7-Dimethyl-8-(1-D-ribityl)lumazine -> 4-(1-D-Ribitylamino)-5-aminouracil + Riboflavin | cytosol | 2.5.1.9 | WP_068894179.1 and WP_068894181.1 | -
Riboflavin kinase | ATP + Riboflavin -> ADP + FMN + H+ | cytosol | 2.7.1.26 | WP_068896990.1 or WP_068899356.1 | -
FMN adenylyltransferase | ATP + FMN + H+ -> FAD + Diphosphate | cytosol | 2.7.7.2 | WP_068896990.1 | -
FMN reductase | FMN + H+ + NADH -> Reduced FMN + NAD+ | cytosol | 1.5.1.42 | WP_068898325.1 or WP_068900898.1 or WP_068901678.1 | -
FMN reductase | FMN + H+ + NADPH -> Reduced FMN + NADP+ | cytosol | 1.5.1.39 | WP_068898325.1 or WP_068901678.1 | -
Aspartate 1-decarboxylase | L-Aspartate + H+ -> Beta-Alanine + CO2 | cytosol | 4.1.1.15 | WP_068896730.1 or WP_068902512.1 | -
Pantothenate synthase | Beta-Alanine + ATP + (R)-Pantoate -> AMP + H+ + (R)-Pantothenate + Diphosphate | cytosol | 6.3.2.1 | WP_068902511.1 | -
Pantothenate kinase | ATP + (R)-Pantothenate -> D-4'-Phosphopantothenate + ADP + H+ | cytosol | 2.7.1.33 | WP_068896721.1 or WP_068902518.1 | -
Phosphopantothenate-cysteine ligase | D-4'-Phosphopantothenate + CTP + L-Cysteine -> N-((R)-4-Phosphopantothenoyl)-L-cysteine + CMP + H+ + Diphosphate | cytosol | 6.3.2.5 | WP_068894193.1 | -
Phosphopantothenoylcysteine decarboxylase | N-((R)-4-Phosphopantothenoyl)-L-cysteine + H+ -> CO2 + Pantetheine 4'-phosphate | cytosol | 4.1.1.36 | WP_068894193.1 | -
Pantetheine-phosphate adenylyltransferase | ATP + H+ + Pantetheine 4'-phosphate -> Dephospho-CoA + Diphosphate | cytosol | 2.7.7.3 | WP_068897571.1 | -
Dephospho-CoA kinase | ATP + Dephospho-CoA -> ADP + CoA + H+ | cytosol | 2.7.1.24 | WP_068894434.1 | -
L-aspartate oxidase | L-Aspartate + Fumarate -> H+ + Iminoaspartate + Succinate | cytosol | 1.5.99 | WP_068902514.1 | -
Quinolinate synthase | Dihydroxyacetone phosphate + Iminoaspartate -> 2 H2O + Phosphate + Quinolinate | cytosol | 2.5.1.72 | WP_068894479.1 | -
Nicotinate-nucleotide diphosphorylase (carboxylating) | 2 H+ + 5-Phospho-alpha-D-ribose 1-diphosphate + Quinolinate -> CO2 + Nicotinate D-ribonucleotide + Diphosphate | cytosol | 2.4.2.19 | - | -
Biotin synthase (ala-L producing) | L-Cysteine + Dethiobiotin -> L-Alanine + Biotin + 2 H+ | cytosol | - | WP_068897756.1 | -
Biotin synthase | Dethiobiotin + 2 Sulfur <-> Biotin + Hydrogen sulfide | cytosol | 2.8.1.6 | WP_068897756.1 | -
Cobinamide adenyltransferase | ATP + Cobinamide + H+ <-> Adenosyl cobinamide + Inorganic triphosphate | cytosol | 2.5.1.17 | WP_068899392.1 | -
Cob(I)alamin adenosyltransferase | ATP + Cob(I)alamin + H+ <-> Adenosylcobalamin + Inorganic triphosphate | cytosol | 2.5.1.17 | WP_068899392.1 | -
Cobinamide adenyltransferase | ATP + Cobinamide + H2O -> Adenosyl cobinamide + Phosphate + Diphosphate | cytosol | - | - | -
Cob(I)alamin adenosyltransferase | ATP + Cob(I)alamin + H2O -> Adenosylcobalamin + Phosphate + Diphosphate | cytosol | 2.5.1.17 | - | -
3,4-Dihydroxy-2-butanone-4-phosphate synthase | D-Ribulose 5-phosphate -> 3,4-dihydroxy-2-butanone 4-phosphate + Formate + H+ | cytosol | 4.1.99.12 | - | -
2,3-dihydroxybenzoylserine hydrolase | 2,3-dihydroxybenzoylserine + H2O -> 2,3-Dihydroxybenzoate + L-Serine | cytosol | - | - | -
2,3-dihydro-2,3-dihydroxybenzoate dehydrogenase | 2,3-Dihydro-2,3-dihydroxybenzoate + NAD+ <-> 2,3-Dihydroxybenzoate + H+ + NADH | cytosol | 1.3.1.28 | WP_068897509.1 | -
2,3-dihydroxybenzoate adenylate synthase | 2,3-Dihydroxybenzoate + ATP + H+ -> (2,3-Dihydroxybenzoyl)adenylate + Diphosphate | cytosol | 2.7.7.58 | WP_068897511.1 | -
Enterochelin synthase | 3 (2,3-Dihydroxybenzoyl)adenylate + 3 L-seryl-AMP -> 6 AMP + Enterochelin + 9 H+ | cytosol | - | WP_068896751.1 or WP_068904273.1 | -
(L-seryl)adenylate synthase | ATP + H+ + L-Serine <-> Diphosphate + L-seryl-AMP | cytosol | - | WP_068903522.1 or WP_084008766.1 | -
1-Deoxy-D-xylulose kinase | ATP + 1-deoxy-D-xylulose -> ADP + 1-deoxy-D-xylulose 5-phosphate + H+ | cytosol | 2.7.1 | WP_068897926.1 | -
Erythrose 4-phosphate dehydrogenase | D-Erythrose 4-phosphate + H2O + NAD+ <-> 4-Phospho-D-erythronate + 2 H+ + NADH | cytosol | 1.2.1.72 | - | -
Erythronate 4-phosphate (4per) dehydrogenase | 4-Phospho-D-erythronate + NAD+ <-> H+ + NADH + 2-Oxo-3-hydroxy-4-phosphobutanoate | cytosol | 1.1.1.290 | - | -
FAD reductase | FAD + H+ + NADH -> FADH2 + NAD+ | cytosol | 1.5.1.45 | WP_068897724.1 | -
Glutathione hydralase (periplasmic) | Reduced glutathione + H2O -> Cys-Gly + L-Glutamate | periplasm | 3.4.19, 3.4.19.13 | WP_068894666.1 | -
GTP cyclohydrolase I | GTP + H2O -> 2-Amino-4-hydroxy-6-(erythro-1,2,3-trihydroxypropyl)dihydropteridine triphosphate + Formate + H+ | cytosol | 3.5.4.16 | WP_068900003.1 or WP_068900016.1 or WP_068902492.1 | -
Dihydroneopterin triphosphate pyrophosphatase | 2-Amino-4-hydroxy-6-(erythro-1,2,3-trihydroxypropyl)dihydropteridine triphosphate + H2O -> Dihydroneopterin monophosphate + H+ + Diphosphate | cytosol | 3.6.1.67 | WP_068900205.1 or WP_068903634.1 or WP_084008095.1 or WP_084008675.1 | -
Dihydroneopterin monophosphate dephosphorylase | Dihydroneopterin monophosphate + H2O -> Dihydroneopterin + Phosphate | cytosol | 3.6.1.- | WP_068894248.1 or WP_068903634.1 or WP_084008095.1 | -
Dihydroneopterin aldolase reversible | Dihydroneopterin <-> 6-hydroxymethyl dihydropterin + Glycolaldehyde | cytosol | 4.1.2.25 | WP_068902879.1 | -
6-hydroxymethyl-dihydropterin pyrophosphokinase | 6-hydroxymethyl dihydropterin + ATP -> 6-hydroxymethyl-dihydropterin pyrophosphate + AMP + H+ | cytosol | 2.7.6.3 | - | -
GTP diphosphokinase | ATP + GTP -> AMP + Guanosine 3'-diphosphate 5'-triphosphate + H+ | cytosol | 2.7.6.5 | WP_084008086.1 | -
Guanosine 3'-diphosphate 5'-triphosphate 3'-diphosphatase | Guanosine 3'-diphosphate 5'-triphosphate + H2O -> GTP + Diphosphate | cytosol | 3.1.7.2 | WP_068901126.1 | -
Guanosine-5'-triphosphate,3'-diphosphate diphosphatase | Guanosine 3'-diphosphate 5'-triphosphate + H2O -> H+ + Phosphate + Guanosine 3',5'-bis(diphosphate) | cytosol | 3.6.1.40 | WP_068901132.1 | -
Guanosine-3',5'-bis(diphosphate) 3'-diphosphatase | H2O + Guanosine 3',5'-bis(diphosphate) -> GDP + Diphosphate | cytosol | 3.1.7.2 | WP_068901126.1 | -
Hydroxymethylpyrimidine kinase (ATP) | 4-Amino-5-hydroxymethyl-2-methylpyrimidine + ATP -> 4-Amino-2-methyl-5-phosphomethylpyrimidine + ADP + H+ | cytosol | 2.7.1.49 | WP_068897578.1 or WP_084008565.1 | -
Isochorismate synthase | Chorismate <-> Isochorismate | cytosol | 5.4.4.2 | WP_068897510.1 or WP_084008748.1 | -
Isochorismatase | H2O + Isochorismate -> 2,3-Dihydro-2,3-dihydroxybenzoate + Pyruvate | cytosol | 3.3.2.1 | WP_068899726.1 | -
Lipoyl(octanoyl) transferase | H+ + Octanoyl-ACP (n-C8:0ACP) -> Acyl carrier protein + Octanoate (protein bound) | cytosol | - | WP_068896327.1 | -
Lipoate synthase | [4Fe-4S] iron-sulfur cluster + 2 S-Adenosyl-L-methionine + H+ + NAD+ + Octanoate (protein bound) -> [2Fe-2S] iron-sulfur cluster + 2 5'-Deoxyadenosine + 2 Fe2+ + Lipoate (protein bound) + 2 L-Methionine + NADH | cytosol | - | WP_068894286.1 | -
Biotin synthase | [2Fe-2S] iron-sulfur cluster + S-Adenosyl-L-methionine + Dethiobiotin -> [2Fe-1S] desulfurated iron-sulfur cluster + Biotin + 5'-Deoxyadenosine + H+ + L-Methionine | cytosol | - | - | -
ISC [2Fe-2S] regeneration | [2Fe-1S] desulfurated iron-sulfur cluster + IscS with bound sulfur + IscU scaffold protein -> 4 H+ + IscS sulfur acceptor protein + IscU with bound [2Fe-2S] cluster | cytosol | - | WP_068899213.1 and WP_068901554.1 | -
ISC Cysteine desulfuration | L-Cysteine + IscS sulfur acceptor protein -> L-Alanine + IscS with bound sulfur | cytosol | - | WP_068901554.1 | -
ISC [2Fe-2S] Synthesis II | FADH2 + 2 Fe2+ + 2 IscS with bound sulfur + IscU with bound [2Fe-2S] cluster -> FAD + 6 H+ + 2 IscS sulfur acceptor protein + IscU with two bound [2Fe-2S] clusters | cytosol | - | WP_068899213.1 and WP_068901554.1 | -
ISC [4Fe-4S] Reduction | FADH2 + 2 H+ + IscU with two bound [2Fe-2S] clusters -> FAD + IscU with bound [4Fe-4S] cluster | cytosol | - | WP_068899213.1 and WP_068901554.1 | -
ISC [4Fe-4S] Transfer | 4 H+ + IscU with bound [4Fe-4S] cluster -> [4Fe-4S] iron-sulfur cluster + IscU scaffold protein | cytosol | - | WP_068899213.1 and WP_068901554.1 | -
ISC [2Fe-2S] Transfer | 4 H+ + IscU with bound [2Fe-2S] cluster -> [2Fe-2S] iron-sulfur cluster + IscU scaffold protein | cytosol | - | WP_068899213.1 and WP_068901554.1 | -
5'-deoxyadenosine nuclosidase | 5'-Deoxyadenosine + H2O -> 5'-deoxyribose + Adenine | cytosol | - | WP_068897865.1 | -
3-methyl-2-oxobutanoate hydroxymethyltransferase | 3-Methyl-2-oxobutanoate + H2O + 5,10-Methylenetetrahydrofolate -> 2-Dehydropantoate + 5,6,7,8-Tetrahydrofolate | cytosol | 2.1.2.11 | WP_068894322.1 | -
2-dehydropantoate 2-reductase | 2-Dehydropantoate + H+ + NADPH -> NADP+ + (R)-Pantoate | cytosol | 1.1.1.169 | WP_068897808.1 or WP_068903507.1 | -
NAD diphosphatase | H2O + NAD+ -> AMP + 2 H+ + NMN | cytosol | 3.6.1.9 | WP_068897631.1 or WP_084008811.1 | -
Nicotinamide-nucleotide adenylyltransferase | ATP + H+ + NMN -> NAD+ + Diphosphate | cytosol | 2.7.7.18 | WP_068898708.1 | -
NAD kinase | ATP + NAD+ -> ADP + H+ + NADP+ | cytosol | 2.7.1.23 | WP_068898994.1 or WP_068900538.1 | -
NAD nucleosidase | H2O + NAD+ -> ADPribose + H+ + Nicotinamide | cytosol | 3.5.1.- | - | -
Nicotinamidase | H2O + Nicotinamide -> Nicotinate + Ammonium | cytosol | 3.5.1.19 | WP_068893900.1 or WP_068894909.1 or WP_068901032.1 | -
NAD synthase (nh3) | ATP + Deamino-NAD+ + Ammonium -> AMP + H+ + NAD+ + Diphosphate | cytosol | 6.3.1.5 | WP_068894318.1 | -
Nmn hydrolysis | H2O + NMN -> Phosphate + N Ribosylnicotinamide C11H15N2O5 | extracellular space | 3.1.3.5 | WP_068899604.1 | -
Ribosylnicotinamide kinase | ATP + N Ribosylnicotinamide C11H15N2O5 -> ADP + H+ + NMN | cytosol | 2.7.1.22 | WP_068898708.1 or WP_084007868.1 | -

Genes: WP_068903634.1, WP_068894815.1, WP_068897865.1, WP_068895374.1, WP_068895440.1, WP_068900147.1, WP_068903123.1, WP_068895708.1, WP_068901309.1, WP_068901796.1, WP_068900665.1, WP_068895952.1, WP_084008650.1, WP_068896730.1, WP_068902512.1, WP_068902514.1, WP_068897756.1, WP_068899392.1, WP_068901068.1, WP_068896886.1, WP_084007898.1, WP_068897509.1, WP_068897511.1, WP_068898919.1, WP_068897114.1, WP_068902879.1, WP_068893855.1, WP_084008919.1, WP_068894052.1, WP_068894090.1, WP_068901250.1, WP_068894248.1, WP_084008095.1, WP_068900205.1, WP_084008675.1, WP_068894434.1, WP_068897808.1, WP_068903507.1, WP_068897042.1, WP_068896224.1, WP_068897926.1, WP_068896751.1, WP_068904273.1, WP_068897724.1, WP_068897708.1, WP_068896057.1, WP_068896990.1, WP_068898325.1, WP_068900898.1, WP_068901678.1, WP_068898176.1, WP_068899380.1, WP_068901126.1, WP_068901673.1, WP_068898167.1, WP_084008387.1, WP_068901197.1, WP_084008105.1, WP_068894666.1, WP_068900003.1, WP_068900016.1, WP_068902492.1, WP_068901132.1, WP_084008086.1, WP_068898169.1, WP_068897578.1, WP_084008565.1, WP_068893984.1, WP_068899213.1, WP_068901554.1, WP_068897510.1, WP_084008748.1, WP_068899726.1, WP_068900320.1, WP_068896327.1, WP_068894286.1, WP_068897041.1, WP_068896464.1, WP_068894534.1, WP_068894322.1, WP_068897631.1, WP_084008811.1, WP_068898994.1, WP_068900538.1, WP_068894318.1, WP_068898708.1, WP_068899604.1, WP_068893900.1, WP_068894909.1, WP_068901032.1, WP_068902589.1, WP_068897700.1, WP_068898222.1, WP_068896495.1, WP_068900697.1, WP_068902511.1, WP_068896497.1, WP_068900089.1, WP_068896721.1, WP_068902518.1, WP_068898173.1, WP_068894193.1, WP_068895967.1, WP_068897571.1, WP_068894479.1, WP_068899356.1, WP_068894179.1, WP_068894181.1, WP_084007868.1, WP_068903522.1, WP_084008766.1, WP_068893929.1, WP_068903610.1, WP_068895356.1, WP_068900691.1, WP_068895689.1, WP_068900695.1, WP_068894592.1, WP_068894462.1, WP_084007934.1, WP_084008178.1, WP_068897580.1, WP_068894213.1, WP_068898171.1, WP_068895970.1

Subsystem: Cofactor and Prosthetic Group Biosynthesis